Valine, leucine and isoleucine degradation in an organism or community that the file does not name
Subsystem of Model Exported from COBRA Toolbox (emilpaulitz/PCM), a genome-scale metabolic model of an organism or community that the file does not name. It holds 13 reactions and 42 genes.

1. L-Leucine:2-oxoglutarate aminotransferase (R01090), EC 2.6.1.42
   alpha-Ketoglutarate, 2-Oxoglutarate + L-Leucine <=> Glutamate + 4-Methyl-2-oxopentanoate  (chloroplast)

2. L-Valine:2-oxoglutarate aminotransferase (R01214), EC 2.6.1.42
   alpha-Ketoglutarate, 2-Oxoglutarate + L-Valine <=> Glutamate + 3-Methyl-2-oxobutanoate  (chloroplast)

3. enzyme N6-(dihydrolipoyl)lysine:NAD+ oxidoreductase (R07618), EC 1.8.1.4
   Nicotinamide adenine dinucleotide + Enzyme N6-(dihydrolipoyl)lysine <=> Nicotinamide adenine dinucleotide - reduced + H+, proton + Enzyme N6-(lipoyl)lysine  (chloroplast)
   Genes: lcl_JACBKZ010000008.1_prot_KAF5943376.1_69 and lcl_JACBKZ010000009.1_prot_KAF5941458.1_58 and lcl_JACBKZ010000001.1_prot_KAF5960110.1_1194 and (lcl_JACBKZ010000011.1_prot_KAF5938407.1_99 or lcl_JACBKZ010000013.1_prot_KAF5936097.1_1412)

4. acetyl-CoA:acetyl-CoA C-acetyltransferase (R00238), EC 2.3.1.16, 2.3.1.9
   2 [FA0705] CoA 2:0 [Acetyl coenzyme A] + 4 H+, proton <=> Coenzyme A + Acetoacetyl-CoA  (chloroplast)
   Genes: lcl_JACBKZ010000001.1_prot_KAF5960654.1_1738 or lcl_JACBKZ010000003.1_prot_KAF5954727.1_1442 or lcl_JACBKZ010000005.1_prot_KAF5949866.1_630
   Note: Evidence and GPR from Uniprot or BRENDA

5. acetyl-CoA:acetoacetyl-CoA C-acetyltransferase (thioester-hydrolysing, carboxymethyl-forming) (R01978), EC 2.3.3.10
   H2O, water + [FA0705] CoA 2:0 [Acetyl coenzyme A] + Acetoacetyl-CoA => Coenzyme A + (S)-3-Hydroxy-3-methylglutaryl-CoA  (chloroplast)
   Genes: Potri.003G120300 or Potri.001G111700 or Potri.003G120400
   Note: Evidence and GPR from Uniprot or BRENDA

6. (S)-3-hydroxy-3-methylglutaryl-CoA hydro-lyase (trans-3-methylglutaconyl-CoA-forming) (R02085), EC 4.2.1.18
   (S)-3-Hydroxy-3-methylglutaryl-CoA => H2O, water + 3-Methylglutaconyl-CoA  (chloroplast)
   Genes: Potri.001G153300 or Potri.003G080800
   Note: Evidence and GPR from Uniprot or BRENDA

7. (S)-3-hydroxyisobutyryl-CoA hydro-lyase (R04224), EC 4.2.1.17
   H2O, water + 2-Methylprop-2-enoyl-CoA <=> (S)-3-Hydroxyisobutyryl-CoA  (chloroplast)
   Genes: Naga_100220g12 or Naga_100034g21 or Naga_100466g3 or Naga_100113g7 or Naga_100196g7 or Naga_100268g10 or Naga_100001g38 or Naga_100006g36 or Naga_100006g32
   Note: Evidence and GPR from Uniprot or BRENDA

8. (S)-3-hydroxyisobutyryl-CoA hydrolase (R05064), EC 3.1.2.4
   H2O, water + (S)-3-Hydroxyisobutyryl-CoA => Coenzyme A + 4 H+, proton + (S)-3-Hydroxyisobutyrate  (chloroplast)
   Genes: Potri.006G264200 or Potri.010G170200 or Potri.006G277300 or Potri.018G018800 or Potri.T131000 or Potri.018G004100 or Potri.T151600 or Potri.002G057700 or Potri.001G156900 or Potri.018G004200 or Potri.006G264250 or Potri.014G057400 or Potri.014G179000 or Potri.006G155700
   Note: Evidence and GPR from Uniprot or BRENDA

9. (2S,3S)-3-hydroxy-2-methylbutanoyl-CoA hydro-liase (R04204), EC 4.2.1.17
   (2S,3S)-3-Hydroxy-2-methylbutanoyl-CoA <=> H2O, water + 2-Methylbut-2-enoyl-CoA  (chloroplast)
   Genes: Naga_100220g12 or Naga_100034g21 or Naga_100466g3 or Naga_100113g7 or Naga_100196g7 or Naga_100268g10 or Naga_100001g38 or Naga_100006g36 or Naga_100006g32
   Note: Evidence and GPR from Uniprot or BRENDA

10. (S)-3-hydroxy-3-methylglutaryl-CoA acetoacetate-lyase (acetyl-CoA-forming) (R01360), EC 4.1.3.4
   (S)-3-Hydroxy-3-methylglutaryl-CoA => [FA0705] CoA 2:0 [Acetyl coenzyme A] + 4 H+, proton + Acetoacetate  (chloroplast)
   Genes: Potri.001G274100 or Potri.009G068600 or Potri.006G036800 or Potri.016G035100
   Note: Evidence and GPR from Uniprot or BRENDA

11. acetyl-CoA:propanoyl-CoA 2-C-acetyltransferase; (R00927), EC 2.3.1.16, 2.3.1.9
   [FA0705] CoA 2:0 [Acetyl coenzyme A] + Propanoyl-CoA <=> Coenzyme A + 2-Methylacetoacetyl-CoA  (chloroplast)
   Note: Evidence and GPR from Uniprot or BRENDA

12. 3-methylcrotonoyl-CoA:carbon-dioxide ligase (ADP-forming) (R04138), EC 6.4.1.4
   Adenosine 5-triphosphate + Bicarbonate + 3-Methylcrotonyl-CoA => Adenosine 5-diphosphate + Orthophosphate + 3-Methylglutaconyl-CoA  (chloroplast)
   Genes: lcl_JACBKZ010000003.1_prot_KAF5954684.1_1399
   Note: Imported from aragem model, gpr from Uniprot

13. methylmalonyl-CoA epimerase (R02765), EC 5.1.99.1
   (R)-Methylmalonyl-CoA => (S)-Methylmalonyl-CoA  (chloroplast)
   Genes: Potri.018G056200
   Note: Evidence and GPR from Uniprot or BRENDA